Pathway: Nucleotide metabolism - Gilliamella apis
KEGG pathway gaq01232
Organism: Gilliamella apis (Prokaryotes > Bacteria > other Gammaproteobacteria > Gilliamella)
Genes are placed on KEGG's reference pathway by orthology. The organism may not use every step.
Class: Pathway map

Deoxyribonucleotide biosynthesis, ADP/GDP/CDP/UDP => dATP/dGTP/dCTP/dUTP (module M00053, complete in this genome):
Step 1: ADP => dADP. dADP + Thioredoxin disulfide + H2O <=> Thioredoxin + ADP (R02017, EC 1.17.4.1). Catalysed by ribonucleoside-diphosphate reductase alpha chain: nrdA (RAM11_03625); ribonucleoside-diphosphate reductase beta chain: nrdB (RAM11_03620).
Step 2: dADP <=> dATP. ATP + dADP <=> ADP + dATP (R01137, EC 2.7.4.6). Catalysed by nucleoside-diphosphate kinase: ndk (RAM11_05255).
Step 3: New starting compound: GDP => dGDP. dGDP + Thioredoxin disulfide + H2O <=> GDP + Thioredoxin (R02019, EC 1.17.4.1). Catalysed by ribonucleoside-diphosphate reductase alpha chain: nrdA; ribonucleoside-diphosphate reductase beta chain: nrdB.
Step 4: dGDP <=> dGTP. ATP + dGDP <=> ADP + dGTP (R01857, EC 2.7.4.6). Catalysed by nucleoside-diphosphate kinase: ndk.
Step 5: New starting compound: CDP => dCDP. dCDP + Thioredoxin disulfide + H2O <=> Thioredoxin + CDP (R02024, EC 1.17.4.1). Catalysed by ribonucleoside-diphosphate reductase alpha chain: nrdA; ribonucleoside-diphosphate reductase beta chain: nrdB.
Step 6: dCDP <=> dCTP. ATP + dCDP <=> ADP + dCTP (R02326, EC 2.7.4.6). Catalysed by nucleoside-diphosphate kinase: ndk.
Step 7: New starting compound: UDP <=> dUDP. dUDP + Thioredoxin disulfide + H2O <=> Thioredoxin + UDP (R02018, EC 1.17.4.1). Catalysed by ribonucleoside-diphosphate reductase alpha chain: nrdA; ribonucleoside-diphosphate reductase beta chain: nrdB.
Step 8: dUDP <=> dUTP. ATP + dUDP <=> ADP + dUTP (R02331, EC 2.7.4.6). Catalysed by nucleoside-diphosphate kinase: ndk.

Pyrimidine deoxyribonucleotide biosynthesis, UDP => dTTP (module M00938, complete in this genome):
Step 1: UDP <=> dUDP. Reaction R02018 (nrdA, nrdB), as in step 7 of module M00053.
Step 2: dUDP <=> dUTP. Reaction R02331 (ndk), as in step 8 of module M00053.
Step 3: dUTP => dUMP. dUTP + H2O <=> dUMP + Diphosphate (R02100, EC 3.6.1.23). Catalysed by dUTP diphosphatase: dut (RAM11_01940).
Step 4: dUMP => dTMP. dUMP + 5,10-Methylenetetrahydrofolate <=> Dihydrofolate + dTMP (R02101, EC 2.1.1.45). Catalysed by thymidylate synthase: thyA (RAM11_02825).
Step 5: dTMP => dTDP. ATP + dTMP <=> ADP + dTDP (R02094, EC 2.7.4.9). Catalysed by dTMP kinase: tmk (RAM11_11400).
Step 6: dTDP <=> dTTP. ATP + dTDP <=> ADP + dTTP (R02093, EC 2.7.4.6). Catalysed by nucleoside-diphosphate kinase: ndk.

Guanine ribonucleotide biosynthesis, IMP => GDP,GTP (module M00050, complete in this genome):
Step 1: IMP => Xanthosine 5'-phosphate. IMP + NAD+ + H2O <=> Xanthosine 5'-phosphate + NADH + H+ (R01130, EC 1.1.1.205). Catalysed by IMP dehydrogenase: guaB (RAM11_05765).
Step 2: Xanthosine 5'-phosphate => GMP. ATP + Xanthosine 5'-phosphate + Ammonia <=> AMP + Diphosphate + GMP (R01230, EC 6.3.5.2). Catalysed by GMP synthase (glutamine-hydrolysing): RAM11_00785, guaA (RAM11_06250). Alternatively: ATP + Xanthosine 5'-phosphate + L-Glutamine + H2O <=> AMP + Diphosphate + GMP + L-Glutamate (R01231, EC 6.3.5.2). Catalysed by GMP synthase (glutamine-hydrolysing): RAM11_00785, guaA.
Step 3: GMP <=> GDP. ATP + GMP <=> ADP + GDP (R00332, EC 2.7.4.8). Catalysed by guanylate kinase: gmk (RAM11_05815).
Step 4: GDP <=> GTP. ATP + GDP <=> ADP + GTP (R00330, EC 2.7.4.6). Catalysed by nucleoside-diphosphate kinase: ndk.

Pyrimidine ribonucleotide biosynthesis, UMP => UDP/UTP,CDP/CTP (module M00052, complete in this genome):
Step 1: UMP <=> UDP. ATP + UMP <=> ADP + UDP (R00158, EC 2.7.4.22). Catalysed by uridylate kinase: pyrH (RAM11_02010).
Step 2: UDP <=> UTP. ATP + UDP <=> ADP + UTP (R00156, EC 2.7.4.6). Catalysed by nucleoside-diphosphate kinase: ndk.
Step 3: UTP => CTP. ATP + UTP + Ammonia <=> ADP + Orthophosphate + CTP (R00571, EC 6.3.4.2). Catalysed by CTP synthase: pyrG (RAM11_05670). Alternatively: ATP + UTP + L-Glutamine + H2O <=> ADP + Orthophosphate + CTP + L-Glutamate (R00573, EC 6.3.4.2). Catalysed by CTP synthase: pyrG.
Step 4: CTP <=> CDP. ATP + CDP <=> ADP + CTP (R00570, EC 2.7.4.6). Catalysed by nucleoside-diphosphate kinase: ndk.

Adenine ribonucleotide biosynthesis, IMP => ADP,ATP (module M00049, complete in this genome):
Step 1: IMP => N6-(1,2-Dicarboxyethyl)-AMP. GTP + IMP + L-Aspartate <=> GDP + Orthophosphate + N6-(1,2-Dicarboxyethyl)-AMP (R01135, EC 6.3.4.4). Catalysed by adenylosuccinate synthase: RAM11_01110.
Step 2: N6-(1,2-Dicarboxyethyl)-AMP => AMP. N6-(1,2-Dicarboxyethyl)-AMP <=> Fumarate + AMP (R01083, EC 4.3.2.2). Catalysed by adenylosuccinate lyase: purB (RAM11_05850).
Step 3: AMP <=> ADP. ATP + AMP <=> 2 ADP (R00127, EC 2.7.4.3). Catalysed by adenylate kinase: adk (RAM11_00100).
Step 4: ADP <=> ATP. ATP + NDP <=> ADP + Nucleoside triphosphate (R00331, EC 2.7.4.6). Catalysed by nucleoside-diphosphate kinase: ndk.

Adenine ribonucleotide degradation, AMP => Urate (module M00958, partly present):
Step 1: AMP => IMP. Reaction R00181. No gene is listed for this step.
Step 2: IMP => Inosine. IMP + H2O <=> Inosine + Orthophosphate (R01126, EC 3.1.3.5). Catalysed by 5'/3'-nucleotidase: surE (RAM11_05020); 5'-nucleotidase / UDP-sugar diphosphatase: ushA (RAM11_04955).
Step 3: From the substrate of step 1: AMP => Adenosine. AMP + H2O <=> Adenosine + Orthophosphate (R00183, EC 3.1.3.5). Catalysed by 5'/3'-nucleotidase: surE; 5'-nucleotidase / UDP-sugar diphosphatase: ushA.
Step 4: Adenosine => Inosine. Adenosine + H2O <=> Inosine + Ammonia (R01560, EC 3.5.4.4). Catalysed by adenosine deaminase: add (RAM11_04975); purine-nucleoside/S-methyl-5'-thioadenosine phosphorylase / adenosine deaminase: pgeF (RAM11_05455).
Step 5: Inosine <=> Hypoxanthine. Inosine + Orthophosphate <=> Hypoxanthine + alpha-D-Ribose 1-phosphate (R01863, EC 2.4.2.1). Catalysed by purine-nucleoside phosphorylase: RAM11_09100; purine-nucleoside phosphorylase: deoD (RAM11_04985); purine-nucleoside/S-methyl-5'-thioadenosine phosphorylase / adenosine deaminase: pgeF; purine/pyrimidine-nucleoside phosphorylase: ppnP (RAM11_00330).
Step 6: Hypoxanthine => Xanthine. Reaction R01768 or R01769. No gene is listed for this step.
Step 7: Xanthine => Urate. Reaction R02103 or R02107. No gene is listed for this step.

Guanine ribonucleotide degradation, GMP => Urate (module M00959, partly present):
Step 1: GMP => Guanosine. GMP + H2O <=> Guanosine + Orthophosphate (R01227, EC 3.1.3.5). Catalysed by 5'/3'-nucleotidase: surE; 5'-nucleotidase / UDP-sugar diphosphatase: ushA.
Step 2: Guanosine <=> Guanine. Guanosine + Orthophosphate <=> Guanine + alpha-D-Ribose 1-phosphate (R02147, EC 2.4.2.1). Catalysed by purine-nucleoside phosphorylase: RAM11_09100; purine-nucleoside phosphorylase: deoD; purine-nucleoside/S-methyl-5'-thioadenosine phosphorylase / adenosine deaminase: pgeF; purine/pyrimidine-nucleoside phosphorylase: ppnP.
Step 3: Guanine => Xanthine. Reaction R01676. No gene is listed for this step.
Step 4: Xanthine => Urate. Reaction R02103 or R02107. No gene is listed for this step.

Further reactions:
* AMP => Adenine. AMP + H2O <=> Adenine + D-Ribose 5-phosphate (R00182, EC 3.2.2.4). Catalysed by pyrimidine/purine-5'-nucleotide nucleosidase: ppnN (RAM11_02330).
* Adenine <=> AMP. AMP + Diphosphate <=> Adenine + 5-Phospho-alpha-D-ribose 1-diphosphate (R00190, EC 2.4.2.7). Catalysed by adenine phosphoribosyltransferase: apt (RAM11_07410).
* Hypoxanthine => IMP. IMP + Diphosphate <=> Hypoxanthine + 5-Phospho-alpha-D-ribose 1-diphosphate (R01132, EC 2.4.2.8). Catalysed by hypoxanthine phosphoribosyltransferase: hpt (RAM11_08225).
* dGTP => Deoxyguanosine. dGTP + H2O <=> Deoxyguanosine + Triphosphate (R01856, EC 3.1.5.1). Catalysed by dGTPase: dgt (RAM11_09135).
* dGMP => Deoxyguanosine. dGMP + H2O <=> Deoxyguanosine + Orthophosphate (R01968, EC 3.1.3.5, 3.1.3.89). Catalysed by 5'/3'-nucleotidase: surE; 5'-deoxynucleotidase: yfbR (RAM11_10820); 5'-nucleotidase / UDP-sugar diphosphatase: ushA.
* Deoxyguanosine <=> Guanine. Deoxyguanosine + Orthophosphate <=> Guanine + 2-Deoxy-D-ribose 1-phosphate (R01969, EC 2.4.2.1). Catalysed by purine-nucleoside phosphorylase: RAM11_09100; purine-nucleoside phosphorylase: deoD.
* Guanine => GMP. GMP + Diphosphate <=> Guanine + 5-Phospho-alpha-D-ribose 1-diphosphate (R01229, EC 2.4.2.22, 2.4.2.8). Catalysed by hypoxanthine phosphoribosyltransferase: hpt; xanthine phosphoribosyltransferase: gpt (RAM11_06415).
* dGMP <=> dGDP. ATP + dGMP <=> ADP + dGDP (R02090, EC 2.7.4.8). Catalysed by guanylate kinase: gmk.
* CMP => Cytosine. CMP + H2O <=> Cytosine + D-Ribose 5-phosphate (R00510, EC 3.2.2.10). Catalysed by pyrimidine/purine-5'-nucleotide nucleosidase: ppnN.
* Uracil => UMP. UMP + Diphosphate <=> Uracil + 5-Phospho-alpha-D-ribose 1-diphosphate (R00966, EC 2.4.2.9). Catalysed by uracil phosphoribosyltransferase: upp (RAM11_00820).
* UMP => Uridine. UMP + H2O <=> Uridine + Orthophosphate (R00963, EC 3.1.3.5). Catalysed by 5'/3'-nucleotidase: surE; 5'-nucleotidase / UDP-sugar diphosphatase: ushA.
* UMP => Uracil. UMP + H2O <=> Uracil + D-Ribose 5-phosphate (R12955, EC 3.2.2.10). Catalysed by pyrimidine/purine-5'-nucleotide nucleosidase: ppnN.
* Uridine => Uracil. Uridine + H2O <=> Uracil + D-Ribose (R01080, EC 3.2.2.3). Catalysed by inosine/uridine nucleosidase: RAM11_11165.
* Uridine <=> Uracil. Uridine + Orthophosphate <=> Uracil + alpha-D-Ribose 1-phosphate (R01876, EC 2.4.2.2). Catalysed by pyrimidine-nucleoside phosphorylase: RAM11_04960; purine/pyrimidine-nucleoside phosphorylase: ppnP.
* CMP => Cytidine. CMP + H2O <=> Cytidine + Orthophosphate (R00511, EC 3.1.3.5). Catalysed by 5'/3'-nucleotidase: surE; 5'-nucleotidase / UDP-sugar diphosphatase: ushA.
* CMP <=> CDP. ATP + CMP <=> ADP + CDP (R00512, EC 2.7.4.25). Catalysed by CMP/dCMP kinase: cmk (RAM11_08975).
* Cytidine <=> Cytosine. Cytidine + Orthophosphate <=> Cytosine + alpha-D-Ribose 1-phosphate (R02296, EC 2.4.2.2). Catalysed by pyrimidine-nucleoside phosphorylase: RAM11_04960; purine/pyrimidine-nucleoside phosphorylase: ppnP.
* dUMP => dUDP. ATP + dUMP <=> ADP + dUDP (R02098, EC 2.7.4.9). Catalysed by dTMP kinase: tmk.
* dUMP => Deoxyuridine. dUMP + H2O <=> Deoxyuridine + Orthophosphate (R02102, EC 3.1.3.5, 3.1.3.89). Catalysed by 5'/3'-nucleotidase: surE; 5'-deoxynucleotidase: yfbR; 5'-nucleotidase / UDP-sugar diphosphatase: ushA.
* Deoxyuridine => dUMP. ATP + Deoxyuridine <=> ADP + dUMP (R02099, EC 2.7.1.21). Catalysed by thymidine kinase: RAM11_05985.
* dCMP => Deoxycytidine. dCMP + H2O <=> Deoxycytidine + Orthophosphate (R01664, EC 3.1.3.5, 3.1.3.89). Catalysed by 5'/3'-nucleotidase: surE; 5'-deoxynucleotidase: yfbR; 5'-nucleotidase / UDP-sugar diphosphatase: ushA.
* dCMP <=> dCDP. ATP + dCMP <=> ADP + dCDP (R01665, EC 2.7.4.25). Catalysed by CMP/dCMP kinase: cmk.
* dCTP => dUTP. dCTP + H2O <=> dUTP + Ammonia (R02325, EC 3.5.4.13). Catalysed by dCTP deaminase: dcd (RAM11_10400).
* dTMP => Thymidine. dTMP + H2O <=> Thymidine + Orthophosphate (R01569, EC 3.1.3.5, 3.1.3.89). Catalysed by 5'/3'-nucleotidase: surE; 5'-deoxynucleotidase: yfbR; 5'-nucleotidase / UDP-sugar diphosphatase: ushA.
* Thymidine => dTMP. ATP + Thymidine <=> ADP + dTMP (R01567, EC 2.7.1.21). Catalysed by thymidine kinase: RAM11_05985.
* dTMP => Thymine. dTMP + H2O <=> Thymine + 2-Deoxy-D-ribose 1-phosphate (R12956, EC 3.2.2.10). Catalysed by pyrimidine/purine-5'-nucleotide nucleosidase: ppnN.
* Thymidine <=> Thymine. Thymidine + Orthophosphate <=> Thymine + 2-Deoxy-D-ribose 1-phosphate (R01570, EC 2.4.2.2). Catalysed by pyrimidine-nucleoside phosphorylase: RAM11_04960; purine/pyrimidine-nucleoside phosphorylase: ppnP.
* dTTP => dTMP. dTTP + H2O <=> dTMP + Diphosphate (R11323, EC 3.6.1.9). Catalysed by nucleoside triphosphate diphosphatase: mazG (RAM11_03275).
* Inosine => Hypoxanthine. Inosine + H2O <=> Hypoxanthine + D-Ribose (R01770, EC 3.2.2.2). Catalysed by inosine/uridine nucleosidase: RAM11_11165.
* Adenosine <=> Adenine. Adenosine + Orthophosphate <=> Adenine + alpha-D-Ribose 1-phosphate (R01561, EC 2.4.2.1). Catalysed by purine-nucleoside phosphorylase: RAM11_09100; purine-nucleoside phosphorylase: deoD; purine-nucleoside/S-methyl-5'-thioadenosine phosphorylase / adenosine deaminase: pgeF; purine/pyrimidine-nucleoside phosphorylase: ppnP.
* Xanthine => Xanthosine 5'-phosphate. Xanthosine 5'-phosphate + Diphosphate <=> Xanthine + 5-Phospho-alpha-D-ribose 1-diphosphate (R02142, EC 2.4.2.22, 2.4.2.8). Catalysed by hypoxanthine phosphoribosyltransferase: hpt; xanthine phosphoribosyltransferase: gpt.
* Xanthosine 5'-phosphate => Xanthosine. Xanthosine 5'-phosphate + H2O <=> Xanthosine + Orthophosphate (R02719, EC 3.1.3.5). Catalysed by 5'/3'-nucleotidase: surE; 5'-nucleotidase / UDP-sugar diphosphatase: ushA.
* Xanthosine <=> Xanthine. Xanthosine + Orthophosphate <=> Xanthine + alpha-D-Ribose 1-phosphate (R02297, EC 2.4.2.1). Catalysed by purine-nucleoside phosphorylase: RAM11_09100; purine-nucleoside phosphorylase: deoD; purine/pyrimidine-nucleoside phosphorylase: ppnP.
* ATP => AMP. ATP + H2O <=> AMP + Diphosphate (R00087, EC 3.6.1.9). Catalysed by nucleoside triphosphate diphosphatase: mazG.
* ATP => dATP. ATP + Formate <=> dATP + CO2 + H2O (R11634, EC 1.1.98.6). Catalysed by ribonucleoside-triphosphate reductase (formate): nrdD (RAM11_11795).
* GTP => GMP. GTP + H2O <=> GMP + Diphosphate (R00426, EC 3.6.1.9). Catalysed by nucleoside triphosphate diphosphatase: mazG.
* GTP => dGTP. GTP + Formate <=> dGTP + CO2 + H2O (R11633, EC 1.1.98.6). Catalysed by ribonucleoside-triphosphate reductase (formate): nrdD.
* UTP => UMP. UTP + H2O <=> UMP + Diphosphate (R00662, EC 3.6.1.9). Catalysed by nucleoside triphosphate diphosphatase: mazG.
* UTP => dUTP. UTP + Formate <=> dUTP + CO2 + H2O (R11635, EC 1.1.98.6). Catalysed by ribonucleoside-triphosphate reductase (formate): nrdD.
* CTP => CMP. CTP + H2O <=> CMP + Diphosphate (R00515, EC 3.6.1.9). Catalysed by nucleoside triphosphate diphosphatase: mazG.
* CTP => dCTP. CTP + Formate <=> dCTP + CO2 + H2O (R11636, EC 1.1.98.6). Catalysed by ribonucleoside-triphosphate reductase (formate): nrdD.
* XTP => Xanthosine 5'-phosphate. XTP + H2O <=> Xanthosine 5'-phosphate + Diphosphate (R02720, EC 3.6.1.66). Catalysed by XTP/dITP diphosphohydrolase: RAM11_02980.
* dIDP <=> dITP. ATP + dIDP <=> ADP + dITP (R03530, EC 2.7.4.6). Catalysed by nucleoside-diphosphate kinase: ndk.
* dITP => 2'-Deoxyinosine 5'-phosphate. dITP + H2O <=> 2'-Deoxyinosine 5'-phosphate + Diphosphate (R03531, EC 3.6.1.66). Catalysed by XTP/dITP diphosphohydrolase: RAM11_02980.
* 2'-Deoxyinosine 5'-phosphate => Deoxyinosine. 2'-Deoxyinosine 5'-phosphate + H2O <=> Deoxyinosine + Orthophosphate (R12958, EC 3.1.3.5, 3.1.3.89). Catalysed by 5'/3'-nucleotidase: surE; 5'-deoxynucleotidase: yfbR; 5'-nucleotidase / UDP-sugar diphosphatase: ushA.
* Deoxyinosine <=> Hypoxanthine. Deoxyinosine + Orthophosphate <=> Hypoxanthine + 2-Deoxy-D-ribose 1-phosphate (R02748, EC 2.4.2.1). Catalysed by purine-nucleoside phosphorylase: RAM11_09100; purine-nucleoside phosphorylase: deoD.
* IDP <=> ITP. ATP + IDP <=> ADP + ITP (R00722, EC 2.7.4.6). Catalysed by nucleoside-diphosphate kinase: ndk.
* dAMP <=> dADP. ATP + dAMP <=> ADP + dADP (R01547, EC 2.7.4.3). Catalysed by adenylate kinase: adk.
* dAMP => Deoxyadenosine. dAMP + H2O <=> Deoxyadenosine + Orthophosphate (R02088, EC 3.1.3.5, 3.1.3.89). Catalysed by 5'/3'-nucleotidase: surE; 5'-deoxynucleotidase: yfbR; 5'-nucleotidase / UDP-sugar diphosphatase: ushA.
* Deoxyadenosine => Deoxyinosine. Deoxyadenosine + H2O <=> Deoxyinosine + Ammonia (R02556, EC 3.5.4.4). Catalysed by adenosine deaminase: add.
* Deoxyadenosine <=> Adenine. Deoxyadenosine + Orthophosphate <=> Adenine + 2-Deoxy-D-ribose 1-phosphate (R02557, EC 2.4.2.1). Catalysed by purine-nucleoside phosphorylase: RAM11_09100; purine-nucleoside phosphorylase: deoD.

Modules complete in this genome:
* Adenine ribonucleotide biosynthesis, IMP => ADP,ATP (M00049)
* Guanine ribonucleotide biosynthesis, IMP => GDP,GTP (M00050)
* Pyrimidine ribonucleotide biosynthesis, UMP => UDP/UTP,CDP/CTP (M00052)
* Deoxyribonucleotide biosynthesis, ADP/GDP/CDP/UDP => dATP/dGTP/dCTP/dUTP (M00053)
* Pyrimidine deoxyribonucleotide biosynthesis, UDP => dTTP (M00938)
